AGORA2 Acinetobacter baumannii Naval 17: Histidine metabolism
Organism: Acinetobacter baumannii Naval 17
17 reactions and 24 genes.

1. ATP phosphoribosyltransferase, EC 2.4.2.17
   ATP + 5-Phospho-alpha-D-ribose 1-diphosphate -> Diphosphate + 1-(5-Phosphoribosyl)-ATP  (cytosol)
   Genes: 903896.3.3143_2.peg

2. phosphoribosyl-ATP pyrophosphatase, EC 3.6.1.31
   H2O + 1-(5-Phosphoribosyl)-ATP -> H+ + Diphosphate + 1-(5-Phosphoribosyl)-AMP  (cytosol)
   Genes: 903896.3.1584_5_4.peg

3. phosphoribosyl-AMP cyclohydrolase, EC 3.5.4.19
   H2O + 1-(5-Phosphoribosyl)-AMP -> 1-(5-Phosphoribosyl)-5-[(5-phosphoribosylamino)methylideneamino]imidazole-4-carboxamide  (cytosol)
   Genes: 903896.3.1584_5_4.peg

4. 1-(5-phosphoribosyl)-5-[(5-phosphoribosylamino)methylideneamino)imidazole-4-carboxamide isomerase, EC 5.3.1.16
   1-(5-Phosphoribosyl)-5-[(5-phosphoribosylamino)methylideneamino]imidazole-4-carboxamide <-> 5-[(5-phospho-1-deoxyribulos-1-ylamino)methylideneamino]-1-(5-phosphoribosyl)imidazole-4-carboxamide  (cytosol)
   Genes: 903896.3.951_6.peg

5. Imidazole-glycerol-3-phosphate synthase, EC 2.4.2.-
   L-glutamine + 5-[(5-phospho-1-deoxyribulos-1-ylamino)methylideneamino]-1-(5-phosphoribosyl)imidazole-4-carboxamide -> 5-Amino-1-(5-Phospho-D-ribosyl)imidazole-4-carboxamide + D-erythro-1-(Imidazol-4-yl)glycerol 3-phosphate + L-glutamate + H+  (cytosol)
   Genes: 903896.3.948_7.peg

6. imidazoleglycerol-phosphate dehydratase, EC 4.2.1.19
   D-erythro-1-(Imidazol-4-yl)glycerol 3-phosphate -> H2O + 3-(Imidazol-4-yl)-2-oxopropyl phosphate  (cytosol)
   Genes: 903896.3.947_8.peg

7. Histidinol-phosphate aminotransferase (EC 2.6.1.9)
   2-Oxoglutarate + L-Histidinol phosphate <-> L-glutamate + 3-(Imidazol-4-yl)-2-oxopropyl phosphate  (cytosol)
   Genes: 903896.3.1867_9.peg

8. histidinol-phosphatase, EC 3.1.3.15
   H2O + L-Histidinol phosphate -> L-Histidinol + phosphate  (cytosol)

9. histidinol dehydrogenase, EC 1.1.1.23
   H2O + L-Histidinol + 2 NAD+ -> 3 H+ + L-histidine + 2 NADH  (cytosol)
   Genes: 903896.3.1866_15.peg

10. Histidase, EC 4.3.1.3
   L-histidine -> Ammonium + Urocanate  (cytosol)
   Genes: ACINNAV7_RS10395

11. Urocanase, EC 4.2.1.49
   H2O + Urocanate -> 4-Imidazolone-5-propanoate  (cytosol)
   Genes: ACINNAV7_RS10400

12. Imidazolonepropionase, EC 3.5.2.7
   4-Imidazolone-5-propanoate + H2O -> N-Formimidoyl-L-glutamate + H+  (cytosol)
   Genes: ACINNAV7_RS10385

13. formimidoylglutamase, EC 3.5.3.8
   N-Formimidoyl-L-glutamate + H2O + H+ -> Formamide + L-glutamate  (cytosol)
   Genes: ACINNAV7_RS10380

14. L-histidinol:NAD+ oxidoreductase
   L-Histidinol + NAD+ <-> H+ + L-Histidinal + NADH  (cytosol)
   Genes: ACINNAV7_RS14100

15. L-histidinal:NAD+ oxidoreductase
   H2O + L-Histidinal + NAD+ -> 2 H+ + L-histidine + NADH  (cytosol)
   Genes: ACINNAV7_RS14100

16. Imidazole Acetaldeyde Dehydrogenase, EC 1.2.1.3
   H2O + imidazole-4-acetaldehyde + NAD+ -> 2 H+ + imidazol-4-ylacetate + NADH  (cytosol)
   Genes: ACINNAV7_RS13205 or ACINNAV7_RS15605 or ACINNAV7_RS06270 or ACINNAV7_RS06505 or ACINNAV7_RS17875 or ACINNAV7_RS21145

17. iad[c] amidohydrolase, EC 3.5.1.4
   H2O + Indole-3-acetamide -> indole-3-acetate + Ammonium  (cytosol)
   Genes: ACINNAV7_RS06935 or ACINNAV7_RS0104835 or ACINNAV7_RS16135 or ACINNAV7_RS16265 or ACINNAV7_RS05875 or ACINNAV7_RS0104580

Genes: 903896.3.3143_2.peg, ACINNAV7_RS10380, ACINNAV7_RS10395, 903896.3.1866_15.peg, ACINNAV7_RS14100, 903896.3.1867_9.peg, 903896.3.948_7.peg, 903896.3.947_8.peg, ACINNAV7_RS13205, ACINNAV7_RS15605, ACINNAV7_RS06270, ACINNAV7_RS06505, ACINNAV7_RS17875, ACINNAV7_RS21145, ACINNAV7_RS06935, ACINNAV7_RS0104835, ACINNAV7_RS16135, ACINNAV7_RS16265, ACINNAV7_RS05875, ACINNAV7_RS0104580, ACINNAV7_RS10385, 903896.3.1584_5_4.peg, 903896.3.951_6.peg, ACINNAV7_RS10400